Ubiquinone biosynthesis, prokaryotes, chorismate (+ polyprenyl-PP) => ubiquinol in an organism or community that the file does not name
Subsystem of kegg_model (ArnaudBelcour/kegg2bipartitegraph), a genome-scale metabolic model of an organism or community that the file does not name. It holds 9 reactions and 13 genes.

reaction | equation | compartment | EC | gene rule | PMID
polyisopentenylpyrolinate:4-hydroxybenzoate nonaprenyltransferase | all-trans-Polyprenyl diphosphate + 4-Hydroxybenzoate -> 4-Hydroxy-3-polyprenylbenzoate + Diphosphate | cytosol | - | K03179 or K06125 | -
2-(all-trans-polyprenyl)phenol,NADPH:oxygen oxidoreductase (6-hydroxylating) | 2-Polyprenylphenol + NADPH + H+ + Oxygen -> 2-Polyprenyl-6-hydroxyphenol + NADP+ + H2O | cytosol | - | K18800 | -
S-adenosyl-L-methionine:2-polyprenyl-6-hydroxyphenol 6-O-methyltransferase; | 2-Polyprenyl-6-hydroxyphenol + S-Adenosyl-L-methionine -> 2-Polyprenyl-6-methoxyphenol + S-Adenosyl-L-homocysteine | cytosol | - | K00568 | -
R12658 | 2-Polyprenyl-6-methoxyphenol + Oxygen -> 2-Methoxy-6-all-trans-polyprenyl-1,4-benzoquinol + H2O | cytosol | - | K03185 | -
S-adenosyl-L-methionine:2-methoxy-6-all-trans-polyprenyl-1,4-benzoquinol 5-C-methyltransferase | S-Adenosyl-L-methionine + 2-Methoxy-6-all-trans-polyprenyl-1,4-benzoquinol -> S-Adenosyl-L-homocysteine + 5-Methoxy-2-methyl-3-(all-trans-polyprenyl)benzene-1,4-diol | cytosol | - | K03183 or K06127 | -
5-methoxy-2-methyl-3-(all-trans-polyprenyl)benzene-1,4-diol,acceptor:oxygen oxidoreductase (5-hydroxylating) | 5-Methoxy-2-methyl-3-(all-trans-polyprenyl)benzene-1,4-diol + Reduced acceptor + Oxygen -> 3-Demethylubiquinol + Acceptor + H2O | cytosol | - | K03184 or K06134 | -
S-adenosyl-L-methionine:3-demethylubiquinol 3-O-methyltransferase | S-Adenosyl-L-methionine + 3-Demethylubiquinol -> S-Adenosyl-L-homocysteine + Ubiquinol | cytosol | - | K00568 | -
4-hydroxy-3-polyprenylbenzoate carboxy-lyase | 2-Polyprenylphenol + CO2 -> 4-Hydroxy-3-polyprenylbenzoate | cytosol | - | K03182 or K03186 | -
chorismate pyruvate-lyase (4-hydroxybenzoate-forming) | 4-Hydroxybenzoate + Pyruvate -> Chorismate | cytosol | - | K03181 or K18240 | -

Genes: K03183, K06127, K00568, K03179, K06125, K18800, K03182, K03186, K03181, K18240, K03184, K06134, K03185